4-aminophenol degradation in an organism or community that the file does not name
Subsystem of C_difficile_630 (cumbof/muODE), a genome-scale metabolic model of an organism or community that the file does not name. It holds 3 reactions and 1 gene.

1. 3-oxoadipate:NAD+ oxidoreductase, EC 1.3.1.32
   H+ + NADH + Maleylacetate => NAD + 3-Oxoadipate  (cytosol)
   Genes: NC_009089_1_594

2. 3-oxoadipate:NADP+ oxidoreductase, EC 1.3.1.32
   H+ + NADPH + Maleylacetate => NADP + 3-Oxoadipate  (cytosol)
   Genes: NC_009089_1_594

3. maleylacetate reductase, EC 1.3.1.32
   H+ + NADH + 5-Methylmaleylacetate => NAD + 2-Methyl-3-oxoadipate  (cytosol)
   Genes: NC_009089_1_594